One subsystem of Path2Models BMID000000141949, a genome-scale metabolic model of Methanocaldococcus infernus (strain DSM 11812 / JCM 15783 / ME): 2 reactions and 2 genes.
The model assigns no subsystems; reactions are grouped by the KEGG pathway of their KEGG reaction, so a group may be only a fragment of its pathway. Arrows are two-way because the pipeline did not curate directions.

- H(+) + CoA + (3S)-3-hydroxy-3-methylglutaryl-CoA(5-) ⇌ acetoacetyl-CoA(4-) + H2O + acetyl-CoA(4-) in the intracellular. acetyl-CoA:acetoacetyl-CoA C-acetyltransferase (thioester-hydrolysing, carboxymethyl-forming) (EC 2.3.3.10, 4.1.3.5), encoded by METIN_RS00295.
- CoA + acetoacetyl-CoA(4-) ⇌ 2 acetyl-CoA(4-) in the intracellular. Acetyl-CoA:acetyl-CoA C-acetyltransferase (EC 2.3.1.16, 2.3.1.9), encoded by METIN_RS00285.

Subsystem: Synthesis and degradation of ketone bodies